# Amino Sugar and Nucleotide Sugar Metabolism III (SMP0436198)

Organism: Escherichia coli O157:H7 str. Sakai
Category: Metabolite Pathway / Metabolic

## Summary
The synthesis of amino sugars and nucleotide sugars starts with the phosphorylation of N-Acetylmuramic acid (MurNac) through its transport from the periplasmic space to the cytoplasm. Once in the cytoplasm, MurNac and water undergo a reversible reaction catalyzed by N-acetylmuramic acid 6-phosphate etherase, producing a D-lactic acid and N-Acetyl-D-Glucosamine 6-phosphate. This latter compound can also be introduced into the cytoplasm through a phosphorylating PTS permase in the inner membrane that allows for the transport of N-Acetyl-D-glucosamine from the periplasmic space. N-Acetyl-D-Glucosamine 6-phosphate can also be obtained from chitin dependent reactions. Chitin is hydrated through a bifunctional chitinase to produce chitobiose. This in turn gets hydrated by a beta-hexosaminidase to produce N-acetyl-D-glucosamine. The latter undergoes an atp dependent phosphorylation leading to the production of N-Acetyl-D-Glucosamine 6-phosphate. N-Acetyl-D-Glucosamine 6-phosphate is then be deacetylated in order to produce Glucosamine 6-phosphate through a N-acetylglucosamine-6-phosphate deacetylase. This compound can either be isomerized or deaminated into Beta-D-fructofuranose 6-phosphate through a glucosamine-fructose-6-phosphate aminotransferase and a glucosamine-6-phosphate deaminase respectively. Glucosamine 6-phosphate undergoes a reversible reaction to glucosamine 1 phosphate through a phosphoglucosamine mutase. This compound is then acetylated through a bifunctional protein glmU to produce a N-Acetyl glucosamine 1-phosphate. N-Acetyl glucosamine 1-phosphate enters the nucleotide sugar synthesis by reacting with UTP and hydrogen ion through a bifunctional protein glmU releasing pyrophosphate and a Uridine diphosphate-N-acetylglucosamine.This compound can either be isomerized into a UDP-N-acetyl-D-mannosamine or undergo a reaction with phosphoenolpyruvic acid through UDP-N-acetylglucosamine 1-carboxyvinyltransferase releasing a phosphate and a UDP-N-Acetyl-alpha-D-glucosamine-enolpyruvate. UDP-N-acetyl-D-mannosamine undergoes a NAD dependent dehydrogenation through a UDP-N-acetyl-D-mannosamine dehydrogenase, releasing NADH, a hydrogen ion and a UDP-N-Acetyl-alpha-D-mannosaminuronate, This compound is then used in the production of enterobacterial common antigens. UDP-N-Acetyl-alpha-D-glucosamine-enolpyruvate is reduced through a NADPH dependent UDP-N-acetylenolpyruvoylglucosamine reductase, releasing a NADP and a UDP-N-acetyl-alpha-D-muramate. This compound is involved in the D-glutamine and D-glutamate metabolism.

## References
PMID 321007, PMID 3022232, PMID 8905232, PMID 9097039, PMID 9278503, PMID 16738553, PMID 1537791, PMID 8169209, PMID 7961613, PMID 14511906, PMID 2549364, PMID 1593646, PMID 2457575, PMID 2411636, PMID 2960675